RBC3P_PC (z-haiman/RBC-GEM): Reactions with no subsystem (part 3 of 3)
Organism: an organism or community that the file does not name
688 reactions and 103 genes.

reaction | equation | compartment | EC | gene rule | PMID
enzyme_NAt_pc concentration | 2.13403 cplx_HOMOHEPTAMER_PANX1 → enzyme_NAt | protein compartment | - | SCN9A or SCN4A or PIEZO1 or P2RX1 or P2RX2 or P2RX7 or PANX1 or GRIA1 or VDAC1 | -
enzyme_CA2t_pc concentration | 2.13403 cplx_HOMOHEPTAMER_PANX1 → enzyme_CA2t | protein compartment | - | CACNA1A or GRIA1 or TRPC6 or TRPV2 or PIEZO1 or P2RX1 or P2RX2 or P2RX7 or PANX1 or TMEM109 or VDAC1 | -
cplx_HOMOTETRAMER_PFKL_pc concentration | 4 protein_PFKL → cplx_HOMOTETRAMER_PFKL | protein compartment | - | PFKL | -
cplx_HOMOTETRAMER_PFKL_pc concentration | cplx_HOMOTETRAMER_PFKL → | protein compartment | - | PFKL | -
enzyme_PFK_pc concentration | 2.15186 cplx_HOMOTETRAMER_PFKL → enzyme_PFK | protein compartment | - | (PFKL and PFKM) or (PFKL and PFKP) or PFKP or PFKL or PFKM | -
enzyme_PFK_pc concentration | enzyme_PFK → | protein compartment | - | (PFKL and PFKM) or (PFKL and PFKP) or PFKP or PFKL or PFKM | -
cplx_HETEROTETRAMER_PFKL_PFKM_M1L3_pc concentration | 3 protein_PFKL + protein_PFKM → cplx_HETEROTETRAMER_PFKL_PFKM_M1L3 | protein compartment | - | PFKL and PFKM | -
cplx_HETEROTETRAMER_PFKL_PFKM_M1L3_pc concentration | cplx_HETEROTETRAMER_PFKL_PFKM_M1L3 → | protein compartment | - | PFKL and PFKM | -
enzyme_PFK_pc concentration | 2.15266 cplx_HETEROTETRAMER_PFKL_PFKM_M1L3 → enzyme_PFK | protein compartment | - | (PFKL and PFKM) or (PFKL and PFKP) or PFKP or PFKL or PFKM | -
cplx_HETEROTETRAMER_PFKL_PFKM_M2L2_pc concentration | 2 protein_PFKL + 2 protein_PFKM → cplx_HETEROTETRAMER_PFKL_PFKM_M2L2 | protein compartment | - | PFKL and PFKM | -
cplx_HETEROTETRAMER_PFKL_PFKM_M2L2_pc concentration | cplx_HETEROTETRAMER_PFKL_PFKM_M2L2 → | protein compartment | - | PFKL and PFKM | -
enzyme_PFK_pc concentration | 2.15346 cplx_HETEROTETRAMER_PFKL_PFKM_M2L2 → enzyme_PFK | protein compartment | - | (PFKL and PFKM) or (PFKL and PFKP) or PFKP or PFKL or PFKM | -
cplx_HETEROTETRAMER_PFKL_PFKM_M3L1_pc concentration | protein_PFKL + 3 protein_PFKM → cplx_HETEROTETRAMER_PFKL_PFKM_M3L1 | protein compartment | - | PFKL and PFKM | -
cplx_HETEROTETRAMER_PFKL_PFKM_M3L1_pc concentration | cplx_HETEROTETRAMER_PFKL_PFKM_M3L1 → | protein compartment | - | PFKL and PFKM | -
enzyme_PFK_pc concentration | 2.15425 cplx_HETEROTETRAMER_PFKL_PFKM_M3L1 → enzyme_PFK | protein compartment | - | (PFKL and PFKM) or (PFKL and PFKP) or PFKP or PFKL or PFKM | -
cplx_HETEROTETRAMER_PFKL_PFKP_P1L3_pc concentration | 3 protein_PFKL + protein_PFKP → cplx_HETEROTETRAMER_PFKL_PFKP_P1L3 | protein compartment | - | PFKL and PFKP | -
cplx_HETEROTETRAMER_PFKL_PFKP_P1L3_pc concentration | cplx_HETEROTETRAMER_PFKL_PFKP_P1L3 → | protein compartment | - | PFKL and PFKP | -
enzyme_PFK_pc concentration | 2.15461 cplx_HETEROTETRAMER_PFKL_PFKP_P1L3 → enzyme_PFK | protein compartment | - | (PFKL and PFKM) or (PFKL and PFKP) or PFKP or PFKL or PFKM | -
cplx_HETEROTETRAMER_PFKL_PFKP_P2L2_pc concentration | 2 protein_PFKL + 2 protein_PFKP → cplx_HETEROTETRAMER_PFKL_PFKP_P2L2 | protein compartment | - | PFKL and PFKP | -
cplx_HETEROTETRAMER_PFKL_PFKP_P2L2_pc concentration | cplx_HETEROTETRAMER_PFKL_PFKP_P2L2 → | protein compartment | - | PFKL and PFKP | -
enzyme_PFK_pc concentration | 2.15735 cplx_HETEROTETRAMER_PFKL_PFKP_P2L2 → enzyme_PFK | protein compartment | - | (PFKL and PFKM) or (PFKL and PFKP) or PFKP or PFKL or PFKM | -
cplx_HETEROTETRAMER_PFKL_PFKP_P3L1_pc concentration | protein_PFKL + 3 protein_PFKP → cplx_HETEROTETRAMER_PFKL_PFKP_P3L1 | protein compartment | - | PFKL and PFKP | -
cplx_HETEROTETRAMER_PFKL_PFKP_P3L1_pc concentration | cplx_HETEROTETRAMER_PFKL_PFKP_P3L1 → | protein compartment | - | PFKL and PFKP | -
enzyme_PFK_pc concentration | 2.16009 cplx_HETEROTETRAMER_PFKL_PFKP_P3L1 → enzyme_PFK | protein compartment | - | (PFKL and PFKM) or (PFKL and PFKP) or PFKP or PFKL or PFKM | -
cplx_HOMOTETRAMER_PFKM_pc concentration | 4 protein_PFKM → cplx_HOMOTETRAMER_PFKM | protein compartment | - | PFKM | -
cplx_HOMOTETRAMER_PFKM_pc concentration | cplx_HOMOTETRAMER_PFKM → | protein compartment | - | PFKM | -
enzyme_PFK_pc concentration | 2.15505 cplx_HOMOTETRAMER_PFKM → enzyme_PFK | protein compartment | - | (PFKL and PFKM) or (PFKL and PFKP) or PFKP or PFKL or PFKM | -
cplx_HOMOTETRAMER_PFKP_pc concentration | 4 protein_PFKP → cplx_HOMOTETRAMER_PFKP | protein compartment | - | PFKP | -
cplx_HOMOTETRAMER_PFKP_pc concentration | cplx_HOMOTETRAMER_PFKP → | protein compartment | - | PFKP | -
enzyme_PFK_pc concentration | 2.16284 cplx_HOMOTETRAMER_PFKP → enzyme_PFK | protein compartment | - | (PFKL and PFKM) or (PFKL and PFKP) or PFKP or PFKL or PFKM | -
cplx_HOMODIMER_PGAM1_pc concentration | 2 protein_PGAM1 → cplx_HOMODIMER_PGAM1 | protein compartment | - | PGAM1 | -
cplx_HOMODIMER_PGAM1_pc concentration | cplx_HOMODIMER_PGAM1 → | protein compartment | - | PGAM1 | -
enzyme_DPGM_pc concentration | 0.568177 cplx_HOMODIMER_PGAM1 → enzyme_DPGM | protein compartment | - | BPGM or PGAM1 | -
enzyme_DPGM_rev_pc concentration | 0.568177 cplx_HOMODIMER_PGAM1 → enzyme_DPGM_rev | protein compartment | - | BPGM or PGAM1 | -
enzyme_PGM_pc concentration | 0.568177 cplx_HOMODIMER_PGAM1 → enzyme_PGM | protein compartment | - | BPGM or PGAM1 | -
enzyme_PGM_rev_pc concentration | 0.568177 cplx_HOMODIMER_PGAM1 → enzyme_PGM_rev | protein compartment | - | BPGM or PGAM1 | -
cplx_HOMODIMER_PGD_pc concentration | 2 protein_PGD → cplx_HOMODIMER_PGD | protein compartment | - | PGD | -
cplx_HOMODIMER_PGD_pc concentration | cplx_HOMODIMER_PGD → | protein compartment | - | PGD | -
enzyme_GND_pc concentration | 0.899429 cplx_HOMODIMER_PGD → enzyme_GND | protein compartment | - | PGD | -
enzyme_GND_pc concentration | enzyme_GND → | protein compartment | - | PGD | -
cplx_MONOMER_PGK1_pc concentration | protein_PGK1 → cplx_MONOMER_PGK1 | protein compartment | - | PGK1 | -
cplx_MONOMER_PGK1_pc concentration | cplx_MONOMER_PGK1 → | protein compartment | - | PGK1 | -
enzyme_PGK_pc concentration | 0.4691 cplx_MONOMER_PGK1 → enzyme_PGK | protein compartment | - | PGK1 or PGK2 | -
enzyme_PGK_pc concentration | enzyme_PGK → | protein compartment | - | PGK1 or PGK2 | -
enzyme_PGK_rev_pc concentration | 0.4691 cplx_MONOMER_PGK1 → enzyme_PGK_rev | protein compartment | - | PGK1 or PGK2 | -
enzyme_PGK_rev_pc concentration | enzyme_PGK_rev → | protein compartment | - | PGK1 or PGK2 | -
cplx_MONOMER_PGK2_pc concentration | protein_PGK2 → cplx_MONOMER_PGK2 | protein compartment | - | PGK2 | -
cplx_MONOMER_PGK2_pc concentration | cplx_MONOMER_PGK2 → | protein compartment | - | PGK2 | -
enzyme_PGK_pc concentration | 0.470553 cplx_MONOMER_PGK2 → enzyme_PGK | protein compartment | - | PGK1 or PGK2 | -
enzyme_PGK_rev_pc concentration | 0.470553 cplx_MONOMER_PGK2 → enzyme_PGK_rev | protein compartment | - | PGK1 or PGK2 | -
cplx_MONOMER_PGLS_pc concentration | protein_PGLS → cplx_MONOMER_PGLS | protein compartment | - | PGLS | -
cplx_MONOMER_PGLS_pc concentration | cplx_MONOMER_PGLS → | protein compartment | - | PGLS | -
enzyme_PGL_pc concentration | 0.326685 cplx_MONOMER_PGLS → enzyme_PGL | protein compartment | - | PGLS | -
enzyme_PGL_pc concentration | enzyme_PGL → | protein compartment | - | PGLS | -
enzyme_PGL_rev_pc concentration | 0.326685 cplx_MONOMER_PGLS → enzyme_PGL_rev | protein compartment | - | PGLS | -
enzyme_PGL_rev_pc concentration | enzyme_PGL_rev → | protein compartment | - | PGLS | -
cplx_MONOMER_PGM2_pc concentration | protein_PGM2 → cplx_MONOMER_PGM2 | protein compartment | - | PGM2 | -
cplx_MONOMER_PGM2_pc concentration | cplx_MONOMER_PGM2 → | protein compartment | - | PGM2 | -
enzyme_PPM_pc concentration | 0.645426 cplx_MONOMER_PGM2 → enzyme_PPM | protein compartment | - | PGM2 | -
enzyme_PPM_pc concentration | enzyme_PPM → | protein compartment | - | PGM2 | -
enzyme_PPM_rev_pc concentration | 0.645426 cplx_MONOMER_PGM2 → enzyme_PPM_rev | protein compartment | - | PGM2 | -
enzyme_PPM_rev_pc concentration | enzyme_PPM_rev → | protein compartment | - | PGM2 | -
cplx_HOMOTRIMER_PIEZO1_pc concentration | 3 protein_PIEZO1 → cplx_HOMOTRIMER_PIEZO1 | protein compartment | - | PIEZO1 | -
cplx_HOMOTRIMER_PIEZO1_pc concentration | cplx_HOMOTRIMER_PIEZO1 → | protein compartment | - | PIEZO1 | -
enzyme_Kt1_pc concentration | 4.31666 cplx_HOMOTRIMER_PIEZO1 → enzyme_Kt1 | protein compartment | - | KCNN4 or KCNAB2 or KCNK5 or PIEZO1 or P2RX1 or P2RX2 or P2RX7 or PANX1 or GRIA1 or TMEM109 or SLC22A4 or VDAC1 | -
enzyme_NAt_pc concentration | 4.31666 cplx_HOMOTRIMER_PIEZO1 → enzyme_NAt | protein compartment | - | SCN9A or SCN4A or PIEZO1 or P2RX1 or P2RX2 or P2RX7 or PANX1 or GRIA1 or VDAC1 | -
enzyme_CA2t_pc concentration | 4.31666 cplx_HOMOTRIMER_PIEZO1 → enzyme_CA2t | protein compartment | - | CACNA1A or GRIA1 or TRPC6 or TRPV2 or PIEZO1 or P2RX1 or P2RX2 or P2RX7 or PANX1 or TMEM109 or VDAC1 | -
cplx_HOMOTETRAMER_PKLR_pc concentration | 4 protein_PKLR → cplx_HOMOTETRAMER_PKLR | protein compartment | - | PKLR | -
cplx_HOMOTETRAMER_PKLR_pc concentration | cplx_HOMOTETRAMER_PKLR → | protein compartment | - | PKLR | -
enzyme_PYK_pc concentration | 1.69467 cplx_HOMOTETRAMER_PKLR → enzyme_PYK | protein compartment | - | PKM or PKLR | -
enzyme_PYK_pc concentration | enzyme_PYK → | protein compartment | - | PKM or PKLR | -
cplx_HOMOTETRAMER_PKM_pc concentration | 4 protein_PKM → cplx_HOMOTETRAMER_PKM | protein compartment | - | PKM | -
cplx_HOMOTETRAMER_PKM_pc concentration | cplx_HOMOTETRAMER_PKM → | protein compartment | - | PKM | -
enzyme_PYK_pc concentration | 1.61401 cplx_HOMOTETRAMER_PKM → enzyme_PYK | protein compartment | - | PKM or PKLR | -
cplx_HOMOTRIMER_PNP_pc concentration | 3 protein_PNP → cplx_HOMOTRIMER_PNP | protein compartment | - | PNP | -
cplx_HOMOTRIMER_PNP_pc concentration | cplx_HOMOTRIMER_PNP → | protein compartment | - | PNP | -
enzyme_PUNP5_pc concentration | 0.835632 cplx_HOMOTRIMER_PNP → enzyme_PUNP5 | protein compartment | - | PNP | -
enzyme_PUNP5_pc concentration | enzyme_PUNP5 → | protein compartment | - | PNP | -
enzyme_PUNP5_rev_pc concentration | 0.835632 cplx_HOMOTRIMER_PNP → enzyme_PUNP5_rev | protein compartment | - | PNP | -
enzyme_PUNP5_rev_pc concentration | enzyme_PUNP5_rev → | protein compartment | - | PNP | -
cplx_HOMODIMER_PPA1_pc concentration | 2 protein_PPA1 → cplx_HOMODIMER_PPA1 | protein compartment | - | PPA1 | -
cplx_HOMODIMER_PPA1_pc concentration | cplx_HOMODIMER_PPA1 → | protein compartment | - | PPA1 | -
enzyme_PPA_pc concentration | 0.624222 cplx_HOMODIMER_PPA1 → enzyme_PPA | protein compartment | - | PPA1 or LHPP or PRUNE1 or PPA2 | -
cplx_HOMODIMER_PPA2_pc concentration | 2 protein_PPA2 → cplx_HOMODIMER_PPA2 | protein compartment | - | PPA2 | -
cplx_HOMODIMER_PPA2_pc concentration | cplx_HOMODIMER_PPA2 → | protein compartment | - | PPA2 | -
enzyme_PPA_pc concentration | 0.698329 cplx_HOMODIMER_PPA2 → enzyme_PPA | protein compartment | - | PPA1 or LHPP or PRUNE1 or PPA2 | -
cplx_HOMODIMER_PRPS1_pc concentration | 2 protein_PRPS1 → cplx_HOMODIMER_PRPS1 | protein compartment | - | PRPS1 | -
cplx_HOMODIMER_PRPS1_pc concentration | cplx_HOMODIMER_PRPS1 → | protein compartment | - | PRPS1 | -
enzyme_PRPPS_pc concentration | 0.655229 cplx_HOMODIMER_PRPS1 → enzyme_PRPPS | protein compartment | - | PRPS1 or PRPS2 or PRPS1L1 | -
enzyme_PRPPS_pc concentration | enzyme_PRPPS → | protein compartment | - | PRPS1 or PRPS2 or PRPS1L1 | -
cplx_HOMODIMER_PRPS1L1_pc concentration | 2 protein_PRPS1L1 → cplx_HOMODIMER_PRPS1L1 | protein compartment | - | PRPS1L1 | -
cplx_HOMODIMER_PRPS1L1_pc concentration | cplx_HOMODIMER_PRPS1L1 → | protein compartment | - | PRPS1L1 | -
enzyme_PRPPS_pc concentration | 0.655258 cplx_HOMODIMER_PRPS1L1 → enzyme_PRPPS | protein compartment | - | PRPS1 or PRPS2 or PRPS1L1 | -
cplx_HOMODIMER_PRPS2_pc concentration | 2 protein_PRPS2 → cplx_HOMODIMER_PRPS2 | protein compartment | - | PRPS2 | -
cplx_HOMODIMER_PRPS2_pc concentration | cplx_HOMODIMER_PRPS2 → | protein compartment | - | PRPS2 | -
enzyme_PRPPS_pc concentration | 0.654281 cplx_HOMODIMER_PRPS2 → enzyme_PRPPS | protein compartment | - | PRPS1 or PRPS2 or PRPS1L1 | -
cplx_HOMODIMER_PRUNE1_pc concentration | 2 protein_PRUNE1 → cplx_HOMODIMER_PRUNE1 | protein compartment | - | PRUNE1 | -
cplx_HOMODIMER_PRUNE1_pc concentration | cplx_HOMODIMER_PRUNE1 → | protein compartment | - | PRUNE1 | -
enzyme_PPA_pc concentration | 0.861604 cplx_HOMODIMER_PRUNE1 → enzyme_PPA | protein compartment | - | PPA1 or LHPP or PRUNE1 or PPA2 | -
cplx_HOMODIMER_RHAG_pc concentration | 2 protein_RHAG → cplx_HOMODIMER_RHAG | protein compartment | - | RHAG | -
cplx_HOMODIMER_RHAG_pc concentration | cplx_HOMODIMER_RHAG → | protein compartment | - | RHAG | -
enzyme_CO2t_pc concentration | 0.783314 cplx_HOMODIMER_RHAG → enzyme_CO2t | protein compartment | - | AQP1 or (RHAG and RHCE and RHD) or (RHAG and RHCE) or RHAG | -
enzyme_CO2t_rev_pc concentration | 0.783314 cplx_HOMODIMER_RHAG → enzyme_CO2t_rev | protein compartment | - | AQP1 or (RHAG and RHCE and RHD) or (RHAG and RHCE) or RHAG | -
enzyme_NH4t_pc concentration | 0.783314 cplx_HOMODIMER_RHAG → enzyme_NH4t | protein compartment | - | AQP3 or AQP1 or (RHAG and RHCE and RHD) or (RHAG and RHCE) or RHAG | -
enzyme_NH4t_rev_pc concentration | 0.783314 cplx_HOMODIMER_RHAG → enzyme_NH4t_rev | protein compartment | - | AQP3 or AQP1 or (RHAG and RHCE and RHD) or (RHAG and RHCE) or RHAG | -
cplx_HETEROTRIMER_RH_pc concentration | 2 protein_RHAG + protein_RHCE → cplx_HETEROTRIMER_RH | protein compartment | - | RHAG and RHCE | -
cplx_HETEROTRIMER_RH_pc concentration | cplx_HETEROTRIMER_RH → | protein compartment | - | RHAG and RHCE | -
enzyme_CO2t_pc concentration | 1.06931 cplx_HETEROTRIMER_RH → enzyme_CO2t | protein compartment | - | AQP1 or (RHAG and RHCE and RHD) or (RHAG and RHCE) or RHAG | -
enzyme_CO2t_rev_pc concentration | 1.06931 cplx_HETEROTRIMER_RH → enzyme_CO2t_rev | protein compartment | - | AQP1 or (RHAG and RHCE and RHD) or (RHAG and RHCE) or RHAG | -
enzyme_NH4t_pc concentration | 1.06931 cplx_HETEROTRIMER_RH → enzyme_NH4t | protein compartment | - | AQP3 or AQP1 or (RHAG and RHCE and RHD) or (RHAG and RHCE) or RHAG | -
enzyme_NH4t_rev_pc concentration | 1.06931 cplx_HETEROTRIMER_RH → enzyme_NH4t_rev | protein compartment | - | AQP3 or AQP1 or (RHAG and RHCE and RHD) or (RHAG and RHCE) or RHAG | -
cplx_HETEROTETRAMER_RH_pc concentration | 2 protein_RHAG + protein_RHCE + protein_RHD → cplx_HETEROTETRAMER_RH | protein compartment | - | RHAG and RHCE and RHD | -
cplx_HETEROTETRAMER_RH_pc concentration | cplx_HETEROTETRAMER_RH → | protein compartment | - | RHAG and RHCE and RHD | -
enzyme_CO2t_pc concentration | 1.33013 cplx_HETEROTETRAMER_RH → enzyme_CO2t | protein compartment | - | AQP1 or (RHAG and RHCE and RHD) or (RHAG and RHCE) or RHAG | -
enzyme_CO2t_rev_pc concentration | 1.33013 cplx_HETEROTETRAMER_RH → enzyme_CO2t_rev | protein compartment | - | AQP1 or (RHAG and RHCE and RHD) or (RHAG and RHCE) or RHAG | -
enzyme_NH4t_pc concentration | 1.33013 cplx_HETEROTETRAMER_RH → enzyme_NH4t | protein compartment | - | AQP3 or AQP1 or (RHAG and RHCE and RHD) or (RHAG and RHCE) or RHAG | -
enzyme_NH4t_rev_pc concentration | 1.33013 cplx_HETEROTETRAMER_RH → enzyme_NH4t_rev | protein compartment | - | AQP3 or AQP1 or (RHAG and RHCE and RHD) or (RHAG and RHCE) or RHAG | -
cplx_HOMODIMER_RPE_pc concentration | 2 protein_RPE → cplx_HOMODIMER_RPE | protein compartment | - | RPE | -
cplx_HOMODIMER_RPE_pc concentration | cplx_HOMODIMER_RPE → | protein compartment | - | RPE | -
enzyme_RPE_pc concentration | 0.509699 cplx_HOMODIMER_RPE → enzyme_RPE | protein compartment | - | RPE | -
enzyme_RPE_pc concentration | enzyme_RPE → | protein compartment | - | RPE | -
enzyme_RPE_rev_pc concentration | 0.509699 cplx_HOMODIMER_RPE → enzyme_RPE_rev | protein compartment | - | RPE | -
enzyme_RPE_rev_pc concentration | enzyme_RPE_rev → | protein compartment | - | RPE | -
cplx_HOMODIMER_RPIA_pc concentration | 2 protein_RPIA → cplx_HOMODIMER_RPIA | protein compartment | - | RPIA | -
cplx_HOMODIMER_RPIA_pc concentration | cplx_HOMODIMER_RPIA → | protein compartment | - | RPIA | -
enzyme_RPI_pc concentration | 0.633105 cplx_HOMODIMER_RPIA → enzyme_RPI | protein compartment | - | RPIA | -
enzyme_RPI_pc concentration | enzyme_RPI → | protein compartment | - | RPIA | -
enzyme_RPI_rev_pc concentration | 0.633105 cplx_HOMODIMER_RPIA → enzyme_RPI_rev | protein compartment | - | RPIA | -
enzyme_RPI_rev_pc concentration | enzyme_RPI_rev → | protein compartment | - | RPIA | -
cplx_MONOMER_SCN4A_pc concentration | protein_SCN4A → cplx_MONOMER_SCN4A | protein compartment | - | SCN4A | -
cplx_MONOMER_SCN4A_pc concentration | cplx_MONOMER_SCN4A → | protein compartment | - | SCN4A | -
enzyme_NAt_pc concentration | 1.48827 cplx_MONOMER_SCN4A → enzyme_NAt | protein compartment | - | SCN9A or SCN4A or PIEZO1 or P2RX1 or P2RX2 or P2RX7 or PANX1 or GRIA1 or VDAC1 | -
cplx_MONOMER_SCN9A_pc concentration | protein_SCN9A → cplx_MONOMER_SCN9A | protein compartment | - | SCN9A | -
cplx_MONOMER_SCN9A_pc concentration | cplx_MONOMER_SCN9A → | protein compartment | - | SCN9A | -
enzyme_NAt_pc concentration | 1.58578 cplx_MONOMER_SCN9A → enzyme_NAt | protein compartment | - | SCN9A or SCN4A or PIEZO1 or P2RX1 or P2RX2 or P2RX7 or PANX1 or GRIA1 or VDAC1 | -
cplx_HOMODIMER_SLC16A1_pc concentration | 2 protein_SLC16A1 → cplx_HOMODIMER_SLC16A1 | protein compartment | - | SLC16A1 | -
cplx_HOMODIMER_SLC16A1_pc concentration | cplx_HOMODIMER_SLC16A1 → | protein compartment | - | SLC16A1 | -
enzyme_L_LACt2_pc concentration | 0.909758 cplx_HOMODIMER_SLC16A1 → enzyme_L_LACt2 | protein compartment | - | (SLC16A1 and BSG) or (SLC16A1 and EMB) or (SLC16A7 and BSG) or (SLC16A7 and EMB) or SLC16A1 or SLC16A7 | -
enzyme_L_LACt2_rev_pc concentration | 0.909758 cplx_HOMODIMER_SLC16A1 → enzyme_L_LACt2_rev | protein compartment | - | (SLC16A1 and BSG) or (SLC16A1 and EMB) or (SLC16A7 and BSG) or (SLC16A7 and EMB) or SLC16A1 or SLC16A7 | -
enzyme_PYRt2_pc concentration | 0.909758 cplx_HOMODIMER_SLC16A1 → enzyme_PYRt2 | protein compartment | - | (SLC16A1 and BSG) or (SLC16A1 and EMB) or (SLC16A7 and BSG) or (SLC16A7 and EMB) or SLC16A1 or SLC16A7 | -
enzyme_PYRt2_rev_pc concentration | 0.909758 cplx_HOMODIMER_SLC16A1 → enzyme_PYRt2_rev | protein compartment | - | (SLC16A1 and BSG) or (SLC16A1 and EMB) or (SLC16A7 and BSG) or (SLC16A7 and EMB) or SLC16A1 or SLC16A7 | -
cplx_HOMODIMER_SLC16A7_pc concentration | 2 protein_SLC16A7 → cplx_HOMODIMER_SLC16A7 | protein compartment | - | SLC16A7 | -
cplx_HOMODIMER_SLC16A7_pc concentration | cplx_HOMODIMER_SLC16A7 → | protein compartment | - | SLC16A7 | -
enzyme_L_LACt2_pc concentration | 0.887678 cplx_HOMODIMER_SLC16A7 → enzyme_L_LACt2 | protein compartment | - | (SLC16A1 and BSG) or (SLC16A1 and EMB) or (SLC16A7 and BSG) or (SLC16A7 and EMB) or SLC16A1 or SLC16A7 | -
enzyme_L_LACt2_rev_pc concentration | 0.887678 cplx_HOMODIMER_SLC16A7 → enzyme_L_LACt2_rev | protein compartment | - | (SLC16A1 and BSG) or (SLC16A1 and EMB) or (SLC16A7 and BSG) or (SLC16A7 and EMB) or SLC16A1 or SLC16A7 | -
enzyme_PYRt2_pc concentration | 0.887678 cplx_HOMODIMER_SLC16A7 → enzyme_PYRt2 | protein compartment | - | (SLC16A1 and BSG) or (SLC16A1 and EMB) or (SLC16A7 and BSG) or (SLC16A7 and EMB) or SLC16A1 or SLC16A7 | -
enzyme_PYRt2_rev_pc concentration | 0.887678 cplx_HOMODIMER_SLC16A7 → enzyme_PYRt2_rev | protein compartment | - | (SLC16A1 and BSG) or (SLC16A1 and EMB) or (SLC16A7 and BSG) or (SLC16A7 and EMB) or SLC16A1 or SLC16A7 | -
cplx_MONOMER_SLC22A4_pc concentration | protein_SLC22A4 → cplx_MONOMER_SLC22A4 | protein compartment | - | SLC22A4 | -
cplx_MONOMER_SLC22A4_pc concentration | cplx_MONOMER_SLC22A4 → | protein compartment | - | SLC22A4 | -
enzyme_Kt1_pc concentration | 0.601509 cplx_MONOMER_SLC22A4 → enzyme_Kt1 | protein compartment | - | KCNN4 or KCNAB2 or KCNK5 or PIEZO1 or P2RX1 or P2RX2 or P2RX7 or PANX1 or GRIA1 or TMEM109 or SLC22A4 or VDAC1 | -
cplx_MONOMER_SLC29A1_pc concentration | protein_SLC29A1 → cplx_MONOMER_SLC29A1 | protein compartment | - | SLC29A1 | -
cplx_MONOMER_SLC29A1_pc concentration | cplx_MONOMER_SLC29A1 → | protein compartment | - | SLC29A1 | -
enzyme_ADNt_pc concentration | 0.51265 cplx_MONOMER_SLC29A1 → enzyme_ADNt | protein compartment | - | SLC29A1 | -
enzyme_ADNt_pc concentration | enzyme_ADNt → | protein compartment | - | SLC29A1 | -
enzyme_ADNt_rev_pc concentration | 0.51265 cplx_MONOMER_SLC29A1 → enzyme_ADNt_rev | protein compartment | - | SLC29A1 | -
enzyme_ADNt_rev_pc concentration | enzyme_ADNt_rev → | protein compartment | - | SLC29A1 | -
enzyme_INSt_pc concentration | 0.51265 cplx_MONOMER_SLC29A1 → enzyme_INSt | protein compartment | - | SLC29A1 | -
enzyme_INSt_pc concentration | enzyme_INSt → | protein compartment | - | SLC29A1 | -
enzyme_INSt_rev_pc concentration | 0.51265 cplx_MONOMER_SLC29A1 → enzyme_INSt_rev | protein compartment | - | SLC29A1 | -
enzyme_INSt_rev_pc concentration | enzyme_INSt_rev → | protein compartment | - | SLC29A1 | -
enzyme_ADEt_pc concentration | 0.51265 cplx_MONOMER_SLC29A1 → enzyme_ADEt | protein compartment | - | SLC29A1 or SLC43A3 | -
enzyme_ADEt_pc concentration | enzyme_ADEt → | protein compartment | - | SLC29A1 or SLC43A3 | -
enzyme_ADEt_rev_pc concentration | 0.51265 cplx_MONOMER_SLC29A1 → enzyme_ADEt_rev | protein compartment | - | SLC29A1 or SLC43A3 | -
enzyme_ADEt_rev_pc concentration | enzyme_ADEt_rev → | protein compartment | - | SLC29A1 or SLC43A3 | -
enzyme_HYXNt_pc concentration | 0.51265 cplx_MONOMER_SLC29A1 → enzyme_HYXNt | protein compartment | - | SLC29A1 or SLC43A3 | -
enzyme_HYXNt_pc concentration | enzyme_HYXNt → | protein compartment | - | SLC29A1 or SLC43A3 | -
enzyme_HYXNt_rev_pc concentration | 0.51265 cplx_MONOMER_SLC29A1 → enzyme_HYXNt_rev | protein compartment | - | SLC29A1 or SLC43A3 | -
enzyme_HYXNt_rev_pc concentration | enzyme_HYXNt_rev → | protein compartment | - | SLC29A1 or SLC43A3 | -
cplx_HOMOTETRAMER_SLC2A1_pc concentration | 4 protein_SLC2A1 → cplx_HOMOTETRAMER_SLC2A1 | protein compartment | - | SLC2A1 | -
cplx_HOMOTETRAMER_SLC2A1_pc concentration | cplx_HOMOTETRAMER_SLC2A1 → | protein compartment | - | SLC2A1 | -
enzyme_GLC_Dt_pc concentration | 1.53291 cplx_HOMOTETRAMER_SLC2A1 → enzyme_GLC_Dt | protein compartment | - | SLC2A2 or SLC2A3 or SLC2A1 or SLC2A4 or SLC2A14 | -
enzyme_GLC_Dt_pc concentration | enzyme_GLC_Dt → | protein compartment | - | SLC2A2 or SLC2A3 or SLC2A1 or SLC2A4 or SLC2A14 | -
enzyme_GLC_Dt_rev_pc concentration | 1.53291 cplx_HOMOTETRAMER_SLC2A1 → enzyme_GLC_Dt_rev | protein compartment | - | SLC2A2 or SLC2A3 or SLC2A1 or SLC2A4 or SLC2A14 | -
enzyme_GLC_Dt_rev_pc concentration | enzyme_GLC_Dt_rev → | protein compartment | - | SLC2A2 or SLC2A3 or SLC2A1 or SLC2A4 or SLC2A14 | -
cplx_HOMOTETRAMER_SLC2A14_pc concentration | 4 protein_SLC2A14 → cplx_HOMOTETRAMER_SLC2A14 | protein compartment | - | SLC2A14 | -
cplx_HOMOTETRAMER_SLC2A14_pc concentration | cplx_HOMOTETRAMER_SLC2A14 → | protein compartment | - | SLC2A14 | -
enzyme_GLC_Dt_pc concentration | 1.58011 cplx_HOMOTETRAMER_SLC2A14 → enzyme_GLC_Dt | protein compartment | - | SLC2A2 or SLC2A3 or SLC2A1 or SLC2A4 or SLC2A14 | -
enzyme_GLC_Dt_rev_pc concentration | 1.58011 cplx_HOMOTETRAMER_SLC2A14 → enzyme_GLC_Dt_rev | protein compartment | - | SLC2A2 or SLC2A3 or SLC2A1 or SLC2A4 or SLC2A14 | -
cplx_HOMOTETRAMER_SLC2A2_pc concentration | 4 protein_SLC2A2 → cplx_HOMOTETRAMER_SLC2A2 | protein compartment | - | SLC2A2 | -
cplx_HOMOTETRAMER_SLC2A2_pc concentration | cplx_HOMOTETRAMER_SLC2A2 → | protein compartment | - | SLC2A2 | -
enzyme_GLC_Dt_pc concentration | 1.60466 cplx_HOMOTETRAMER_SLC2A2 → enzyme_GLC_Dt | protein compartment | - | SLC2A2 or SLC2A3 or SLC2A1 or SLC2A4 or SLC2A14 | -
enzyme_GLC_Dt_rev_pc concentration | 1.60466 cplx_HOMOTETRAMER_SLC2A2 → enzyme_GLC_Dt_rev | protein compartment | - | SLC2A2 or SLC2A3 or SLC2A1 or SLC2A4 or SLC2A14 | -
cplx_HOMOTETRAMER_SLC2A3_pc concentration | 4 protein_SLC2A3 → cplx_HOMOTETRAMER_SLC2A3 | protein compartment | - | SLC2A3 | -
cplx_HOMOTETRAMER_SLC2A3_pc concentration | cplx_HOMOTETRAMER_SLC2A3 → | protein compartment | - | SLC2A3 | -
enzyme_GLC_Dt_pc concentration | 1.52939 cplx_HOMOTETRAMER_SLC2A3 → enzyme_GLC_Dt | protein compartment | - | SLC2A2 or SLC2A3 or SLC2A1 or SLC2A4 or SLC2A14 | -
enzyme_GLC_Dt_rev_pc concentration | 1.52939 cplx_HOMOTETRAMER_SLC2A3 → enzyme_GLC_Dt_rev | protein compartment | - | SLC2A2 or SLC2A3 or SLC2A1 or SLC2A4 or SLC2A14 | -
cplx_HOMOTETRAMER_SLC2A4_pc concentration | 4 protein_SLC2A4 → cplx_HOMOTETRAMER_SLC2A4 | protein compartment | - | SLC2A4 | -
cplx_HOMOTETRAMER_SLC2A4_pc concentration | cplx_HOMOTETRAMER_SLC2A4 → | protein compartment | - | SLC2A4 | -
enzyme_GLC_Dt_pc concentration | 1.54769 cplx_HOMOTETRAMER_SLC2A4 → enzyme_GLC_Dt | protein compartment | - | SLC2A2 or SLC2A3 or SLC2A1 or SLC2A4 or SLC2A14 | -
enzyme_GLC_Dt_rev_pc concentration | 1.54769 cplx_HOMOTETRAMER_SLC2A4 → enzyme_GLC_Dt_rev | protein compartment | - | SLC2A2 or SLC2A3 or SLC2A1 or SLC2A4 or SLC2A14 | -
cplx_MONOMER_SLC43A3_pc concentration | protein_SLC43A3 → cplx_MONOMER_SLC43A3 | protein compartment | - | SLC43A3 | -
cplx_MONOMER_SLC43A3_pc concentration | cplx_MONOMER_SLC43A3 → | protein compartment | - | SLC43A3 | -
enzyme_ADEt_pc concentration | 0.545313 cplx_MONOMER_SLC43A3 → enzyme_ADEt | protein compartment | - | SLC29A1 or SLC43A3 | -
enzyme_ADEt_rev_pc concentration | 0.545313 cplx_MONOMER_SLC43A3 → enzyme_ADEt_rev | protein compartment | - | SLC29A1 or SLC43A3 | -
enzyme_HYXNt_pc concentration | 0.545313 cplx_MONOMER_SLC43A3 → enzyme_HYXNt | protein compartment | - | SLC29A1 or SLC43A3 | -
enzyme_HYXNt_rev_pc concentration | 0.545313 cplx_MONOMER_SLC43A3 → enzyme_HYXNt_rev | protein compartment | - | SLC29A1 or SLC43A3 | -
cplx_HOMODIMER_SOD1_pc concentration | 2 protein_SOD1 → cplx_HOMODIMER_SOD1 | protein compartment | - | SOD1 | -
cplx_HOMODIMER_SOD1_pc concentration | cplx_HOMODIMER_SOD1 → | protein compartment | - | SOD1 | -
enzyme_SPODM_pc concentration | 0.364387 cplx_HOMODIMER_SOD1 → enzyme_SPODM | protein compartment | - | SOD1 | -
enzyme_SPODM_pc concentration | enzyme_SPODM → | protein compartment | - | SOD1 | -
cplx_HOMODIMER_TALDO1_pc concentration | 2 protein_TALDO1 → cplx_HOMODIMER_TALDO1 | protein compartment | - | TALDO1 | -
cplx_HOMODIMER_TALDO1_pc concentration | cplx_HOMODIMER_TALDO1 → | protein compartment | - | TALDO1 | -
enzyme_TALA_pc concentration | 0.693044 cplx_HOMODIMER_TALDO1 → enzyme_TALA | protein compartment | - | TALDO1 | -
enzyme_TALA_pc concentration | enzyme_TALA → | protein compartment | - | TALDO1 | -
enzyme_TALA_rev_pc concentration | 0.693044 cplx_HOMODIMER_TALDO1 → enzyme_TALA_rev | protein compartment | - | TALDO1 | -
enzyme_TALA_rev_pc concentration | enzyme_TALA_rev → | protein compartment | - | TALDO1 | -
cplx_HOMODIMER_TKT_pc concentration | 2 protein_TKT → cplx_HOMODIMER_TKT | protein compartment | - | TKT | -
cplx_HOMODIMER_TKT_pc concentration | cplx_HOMODIMER_TKT → | protein compartment | - | TKT | -
enzyme_TKT1_pc concentration | 1.0807 cplx_HOMODIMER_TKT → enzyme_TKT1 | protein compartment | - | TKT | -
enzyme_TKT1_pc concentration | enzyme_TKT1 → | protein compartment | - | TKT | -
enzyme_TKT1_rev_pc concentration | 1.0807 cplx_HOMODIMER_TKT → enzyme_TKT1_rev | protein compartment | - | TKT | -
enzyme_TKT1_rev_pc concentration | enzyme_TKT1_rev → | protein compartment | - | TKT | -
enzyme_TKT2_pc concentration | 1.0807 cplx_HOMODIMER_TKT → enzyme_TKT2 | protein compartment | - | TKT | -
enzyme_TKT2_pc concentration | enzyme_TKT2 → | protein compartment | - | TKT | -
enzyme_TKT2_rev_pc concentration | 1.0807 cplx_HOMODIMER_TKT → enzyme_TKT2_rev | protein compartment | - | TKT | -
enzyme_TKT2_rev_pc concentration | enzyme_TKT2_rev → | protein compartment | - | TKT | -
cplx_MONOMER_TMEM109_pc concentration | protein_TMEM109 → cplx_MONOMER_TMEM109 | protein compartment | - | TMEM109 | -
cplx_MONOMER_TMEM109_pc concentration | cplx_MONOMER_TMEM109 → | protein compartment | - | TMEM109 | -
enzyme_Kt1_pc concentration | 0.314845 cplx_MONOMER_TMEM109 → enzyme_Kt1 | protein compartment | - | KCNN4 or KCNAB2 or KCNK5 or PIEZO1 or P2RX1 or P2RX2 or P2RX7 or PANX1 or GRIA1 or TMEM109 or SLC22A4 or VDAC1 | -
enzyme_CA2t_pc concentration | 0.314845 cplx_MONOMER_TMEM109 → enzyme_CA2t | protein compartment | - | CACNA1A or GRIA1 or TRPC6 or TRPV2 or PIEZO1 or P2RX1 or P2RX2 or P2RX7 or PANX1 or TMEM109 or VDAC1 | -
cplx_HOMODIMER_TPI1_pc concentration | 2 protein_TPI1 → cplx_HOMODIMER_TPI1 | protein compartment | - | TPI1 | -
cplx_HOMODIMER_TPI1_pc concentration | cplx_HOMODIMER_TPI1 → | protein compartment | - | TPI1 | -
enzyme_TPI_pc concentration | 0.536297 cplx_HOMODIMER_TPI1 → enzyme_TPI | protein compartment | - | TPI1 | -
enzyme_TPI_pc concentration | enzyme_TPI → | protein compartment | - | TPI1 | -
enzyme_TPI_rev_pc concentration | 0.536297 cplx_HOMODIMER_TPI1 → enzyme_TPI_rev | protein compartment | - | TPI1 | -
enzyme_TPI_rev_pc concentration | enzyme_TPI_rev → | protein compartment | - | TPI1 | -
cplx_HOMODIMER_TRPC6_pc concentration | 2 protein_TRPC6 → cplx_HOMODIMER_TRPC6 | protein compartment | - | TRPC6 | -
cplx_HOMODIMER_TRPC6_pc concentration | cplx_HOMODIMER_TRPC6 → | protein compartment | - | TRPC6 | -
enzyme_CA2t_pc concentration | 1.51308 cplx_HOMODIMER_TRPC6 → enzyme_CA2t | protein compartment | - | CACNA1A or GRIA1 or TRPC6 or TRPV2 or PIEZO1 or P2RX1 or P2RX2 or P2RX7 or PANX1 or TMEM109 or VDAC1 | -
cplx_HOMOTETRAMER_TRPV2_pc concentration | 4 protein_TRPV2 → cplx_HOMOTETRAMER_TRPV2 | protein compartment | - | TRPV2 | -
cplx_HOMOTETRAMER_TRPV2_pc concentration | cplx_HOMOTETRAMER_TRPV2 → | protein compartment | - | TRPV2 | -
enzyme_CA2t_pc concentration | 2.1698 cplx_HOMOTETRAMER_TRPV2 → enzyme_CA2t | protein compartment | - | CACNA1A or GRIA1 or TRPC6 or TRPV2 or PIEZO1 or P2RX1 or P2RX2 or P2RX7 or PANX1 or TMEM109 or VDAC1 | -
cplx_HOMODIMER_VDAC1_pc concentration | 2 protein_VDAC1 → cplx_HOMODIMER_VDAC1 | protein compartment | - | VDAC1 | -
cplx_HOMODIMER_VDAC1_pc concentration | cplx_HOMODIMER_VDAC1 → | protein compartment | - | VDAC1 | -
enzyme_Kt1_pc concentration | 0.59712 cplx_HOMODIMER_VDAC1 → enzyme_Kt1 | protein compartment | - | KCNN4 or KCNAB2 or KCNK5 or PIEZO1 or P2RX1 or P2RX2 or P2RX7 or PANX1 or GRIA1 or TMEM109 or SLC22A4 or VDAC1 | -
enzyme_NAt_pc concentration | 0.59712 cplx_HOMODIMER_VDAC1 → enzyme_NAt | protein compartment | - | SCN9A or SCN4A or PIEZO1 or P2RX1 or P2RX2 or P2RX7 or PANX1 or GRIA1 or VDAC1 | -
enzyme_CA2t_pc concentration | 0.59712 cplx_HOMODIMER_VDAC1 → enzyme_CA2t | protein compartment | - | CACNA1A or GRIA1 or TRPC6 or TRPV2 or PIEZO1 or P2RX1 or P2RX2 or P2RX7 or PANX1 or TMEM109 or VDAC1 | -
enzyme_FCYTOB5OXR_rev_pc concentration | enzyme_FCYTOB5OXR_rev → | protein compartment | - | (CYB5R3 and CYB5B) or (CYB5R3 and CYB5A) | -
enzyme_METHBCYTBR_rev_pc concentration | enzyme_METHBCYTBR_rev → | protein compartment | - | (CYB5A and HBA1;HBA2 [HBA]) or (CYB5A and HBB) or (CYB5A and HBD) or (CYB5A and HBE1) or (CYB5A and HBG1) or (CYB5A and HBG2) or (CYB5A and HBM) or (CYB5A and HBZ) or (CYB5A and HBQ1) or (CYB5B and HBA1;HBA2 [HBA]) or (CYB5B and HBB) or (CYB5B and HBD) or (CYB5B and HBE1) or (CYB5B and HBG1) or (CYB5B and HBG2) or (CYB5B and HBM) or (CYB5B and HBZ) or (CYB5B and HBQ1) | -
enzyme_NaKt_rev_pc concentration | enzyme_NaKt_rev → | protein compartment | - | (ATP1A1 and ATP1B1) or (ATP1A1 and ATP1B2) or (ATP1A1 and ATP1B3) or (ATP1A3 and ATP1B1) or (ATP1A3 and ATP1B2) or (ATP1A3 and ATP1B3) or (ATP1A4 and ATP1B1) or (ATP1A4 and ATP1B2) or (ATP1A4 and ATP1B3) | -
enzyme_ADPT_rev_pc concentration | enzyme_ADPT_rev → | protein compartment | - | APRT | -
enzyme_DPGase_rev_pc concentration | enzyme_DPGase_rev → | protein compartment | - | BPGM | -
enzyme_GTHOy_rev_pc concentration | enzyme_GTHOy_rev → | protein compartment | - | GSR | -
enzyme_PPA_rev_pc concentration | enzyme_PPA_rev → | protein compartment | - | PPA1 or LHPP or PRUNE1 or PPA2 | -
enzyme_GND_rev_pc concentration | enzyme_GND_rev → | protein compartment | - | PGD | -
enzyme_PRPPS_rev_pc concentration | enzyme_PRPPS_rev → | protein compartment | - | PRPS1 or PRPS2 or PRPS1L1 | -
enzyme_SPODM_rev_pc concentration | enzyme_SPODM_rev → | protein compartment | - | SOD1 | -
enzyme_AMPDA_rev_pc concentration | enzyme_AMPDA_rev → | protein compartment | - | AMPD3 | -
enzyme_G6PDH2_rev_pc concentration | enzyme_G6PDH2_rev → | protein compartment | - | G6PD | -
enzyme_GTHP_rev_pc concentration | enzyme_GTHP_rev → | protein compartment | - | GPX1 or GPX4 | -
enzyme_Kt1_rev_pc concentration | enzyme_Kt1_rev → | protein compartment | - | KCNN4 or KCNAB2 or KCNK5 or PIEZO1 or P2RX1 or P2RX2 or P2RX7 or PANX1 or GRIA1 or TMEM109 or SLC22A4 or VDAC1 | -
enzyme_NAt_rev_pc concentration | enzyme_NAt_rev → | protein compartment | - | SCN9A or SCN4A or PIEZO1 or P2RX1 or P2RX2 or P2RX7 or PANX1 or GRIA1 or VDAC1 | -
enzyme_HXPRT_rev_pc concentration | enzyme_HXPRT_rev → | protein compartment | - | HPRT1 | -
enzyme_NTDAMP_rev_pc concentration | enzyme_NTDAMP_rev → | protein compartment | - | NT5C2 | -
enzyme_NTDIMP_rev_pc concentration | enzyme_NTDIMP_rev → | protein compartment | - | NT5C2 | -
enzyme_PFK_rev_pc concentration | enzyme_PFK_rev → | protein compartment | - | (PFKL and PFKM) or (PFKL and PFKP) or PFKP or PFKL or PFKM | -
enzyme_PYK_rev_pc concentration | enzyme_PYK_rev → | protein compartment | - | PKM or PKLR | -
enzyme_ADA_rev_pc concentration | enzyme_ADA_rev → | protein compartment | - | ADA | -
enzyme_ADNK1_rev_pc concentration | enzyme_ADNK1_rev → | protein compartment | - | ADK | -
enzyme_CAATPS1_rev_pc concentration | enzyme_CAATPS1_rev → | protein compartment | - | ATP2B4 or ATP2B1 | -
enzyme_CA2t_rev_pc concentration | enzyme_CA2t_rev → | protein compartment | - | CACNA1A or GRIA1 or TRPC6 or TRPV2 or PIEZO1 or P2RX1 or P2RX2 or P2RX7 or PANX1 or TMEM109 or VDAC1 | -
enzyme_OXYHBAOX_rev_pc concentration | enzyme_OXYHBAOX_rev → | protein compartment | - | HBA1;HBA2 [HBA] or HBB or HBD or HBE1 or HBG1 or HBG2 or HBM or HBQ1 or HBZ | -
enzyme_HEX1_rev_pc concentration | enzyme_HEX1_rev → | protein compartment | - | HK3 or HK1 | -
Proteome budget demand (Hemoglobin) | Hemoglobin Budget Constraint → Total Budget Constraint | cytosol | - | - | -